2807625.3 (emmamglass/PATHGENN): Benzoate degradation
Organism: Staphylococcus sp. SM3655
8 reactions and 10 genes.
The model file names no subsystems; reactions are grouped by the subsystem or pathway that their identifiers have in BiGG, VMH, KEGG or MetaCyc, so a group may be only a fragment of its pathway.
Gene identifiers with a prefix, such as sac:SACOL2533, appear to be sequence matches in KEGG and can belong to other species.

- 3-Sulfocatechol + H2O + O2 => 2-Hydroxymuconate + 2 H+ + Sulfite in the cytosol. 2,3-dihydroxybenzenesulfonate 2,3-dioxygenase (EC 1.13.11.2), encoded by sac:SACOL2533 or sac:SACOL1207.
- 2-Hydroxymuconate <=> 4-Oxalocrotonate in the cytosol. 4-oxalocrotonate tautomerase (EC 5.3.2.-, 5.3.2.6), encoded by sau:SAS044.
- 3-oxoadipate-enol-lactone + H2O <=> 3-Oxoadipate + H+ in the cytosol. 4-Carboxymethylbut-3-en-4-olide enol-lactonohydrolase (EC 3.1.1.24), encoded by sscu:CEP64_11260 or pyg:AWM70_15485 or pgq:FK545_10920.
- 2,3-Dihydroxybenzoate + H+ => CO2 + Catechol in the cytosol. 2,3-Dihydroxybenzoate carboxy-lyase (EC 4.1.1.46), encoded by psin:CAK95_14285.
- Catechol + O2 => 2-Hydroxymuconic semialdehyde + H+ in the cytosol. Catechol:oxygen 2,3-oxidoreductase(decyclizing) (EC 1.13.11.2), encoded by sac:SACOL2533 or sac:SACOL1207.
- 3-Hydroxypimelyl-CoA + NAD <=> 3-Ketopimelyl-CoA + NADH + H+ in the cytosol. 3-hydroxypimeloyl-CoA:NAD+ oxidoreductase (EC 1.1.1.259), encoded by suz:MS7_0218.
- 3-Ketopimelyl-CoA + CoA <=> Glutaryl-CoA + Acetyl-CoA in the cytosol. dicarboxylate 3oxoacyl-coa thiolase (c7:0) (EC 2.3.1.-), encoded by sau:SA0223.
- 4-Carboxy-4-hydroxy-2-oxoadipate <=> 4-Oxalomesaconate + H2O in the cytosol. 2-Hydroxy-4-oxobutane-1,2,4-tricarboxylate 2,3-hydro-lyase (EC 4.2.1.83), encoded by mse:Msed_1056.

Genes: sac:SACOL2533, sac:SACOL1207, sscu:CEP64_11260, pyg:AWM70_15485, pgq:FK545_10920, sau:SA0223, psin:CAK95_14285, suz:MS7_0218, sau:SAS044, mse:Msed_1056